AGORA2 Moraxella catarrhalis 7169: Bile acid metabolism
Organism: Moraxella catarrhalis 7169
4 reactions and 2 genes.
Reactions are grouped by the subsystem they have in other AGORA2 strains.

1. 7alpha,12alpha-dihydroxy-3-oxochol-4-enoate hydro-lyase (DHOCEHL)
   7alpha,12alpha-Dihydroxy-3-oxochol-4-enoate ⇌ H2O + 12alpha-Hydroxy-3-oxochola-4,6-dienoate  (cytoplasm)
   Genes: WP_036336169.1

2. Glycodeoxycholate hydrolysis by bile salt hydrolase (EC 3.5.1.24), periplasmatic (GDCABSHepp)
   Glycodeoxycholic Acid + H2O → deoxycholic acid + Glycine + H+  (periplasm)

3. rxn03289 (HC01459OR)
   3alpha,7alpha,12alpha,24-Tetrahydroxy-5beta-cholestanoyl-CoA + NAD+ ⇌ 3alpha,7alpha,12alpha-trihydroxy-24-oxo-5beta-cholestan-26-oyl-CoA(4-) + H+ + NADH  (cytoplasm)
   Genes: E9G_RS01820

4. Taurodeoxycholate hydrolysis by bile salt hydrolase (EC 3.5.1.24), periplasmatic (TDCABSHepp)
   H2O + Taurodeoxycholic acid → deoxycholic acid + Taurine  (periplasm)